Cardiolipin Biosynthesis CL(15:0/16:0/a-21:0/i-24:0) (SMP0204817)

Organism: Homo sapiens
Category: Metabolic

Reactions among these elements
1. Dihydroxyacetone phosphate + NADH => Glycerol 3-phosphate + NAD; catalyst: Glycerol-3-phosphate dehydrogenase [NAD(+)], cytoplasmic (GPD1)
2. CDP-DG(15:0/16:0) + Glycerol 3-phosphate => PGP(15:0/16:0) + Cytidine monophosphate; catalyst: CDP-diacylglycerol--glycerol-3-phosphate 3-phosphatidyltransferase, mitochondrial
3. Pentadecanoyl-CoA + Glycerol 3-phosphate => Coenzyme A + LysoPA(15:0/0:0); catalyst: Glycerol-3-phosphate acyltransferase (GPAM), glycerol-3-phosphate acyltransferase

Proteins
Glycerol-3-phosphate dehydrogenase [NAD(+)], cytoplasmic (GPD1, P21695); 1-Acyl-sn-glycerol-3-phosphate acyltransferase epsilon (AGPAT5, Q9NUQ2); Phosphatidate cytidylyltransferase 2 (CDS2, O95674); CDP-diacylglycerol--glycerol-3-phosphate 3-phosphatidyltransferase, mitochondrial (PGS1, Q32NB8); Phosphatidylglycerophosphatase and protein-tyrosine phosphatase 1 (PTPMT1, Q8WUK0); Cardiolipin synthase (CRLS1, Q9UJA2); Glycerol-3-phosphate acyltransferase

Genes in the diagram
GPAM

Metabolites
CDP-DG(15:0/16:0); CDP-DG(a-21:0/i-24:0); Coenzyme A; Cytidine monophosphate; Cytidine triphosphate; Dihydroxyacetone phosphate; Glycerol 3-phosphate; Hydrogen Ion; LysoPA(15:0/0:0); NAD; NADH; PA(15:0/16:0); Pentadecanoyl-CoA; PG(16:0/16:0); PGP(15:0/16:0); Phosphate; Pyrophosphate; Water

Summary
Cardiolipin (CL) is an important component of the inner mitochondrial membrane where it constitutes about 20% of the total lipid composition. It is essential for the optimal function of numerous enzymes that are involved in mitochondrial energy metabolism (Wikipedia). Cardiolipin biosynthesis occurs mainly in the mitochondria, but there also exists an alternative synthesis route for CDP-diacylglycerol that takes place in the endoplasmic reticulum. This second route may supplement this pathway. All membrane-localized enzymes are coloured dark green in the image. First, dihydroxyacetone phosphate (or glycerone phosphate) from glycolysis is used by the cytosolic enzyme glycerol-3-phosphate dehydrogenase [NAD(+)] to synthesize sn-glycerol 3-phosphate. Second, the mitochondrial outer membrane enzyme glycerol-3-phosphate acyltransferase esterifies an acyl-group to the sn-1 position of sn-glycerol 3-phosphate to form 1-acyl-sn-glycerol 3-phosphate (lysophosphatidic acid or LPA). Third, the enzyme 1-acyl-sn-glycerol-3-phosphate acyltransferase converts LPA into phosphatidic acid (PA or 1,2-diacyl-sn-glycerol 3-phosphate) by esterifying an acyl-group to the sn-2 position of the glycerol backbone. PA is then transferred to the inner mitochondrial membrane to continue cardiolipin synthesis. Fourth, magnesium-dependent phosphatidate cytidylyltransferase catalyzes the conversion of PA into CDP-diacylglycerol. Fifth, CDP-diacylglycerol--glycerol-3-phosphate 3-phosphatidyltransferase synthesizes phosphatidylglycerophosphate (PGP). Sixth, phosphatidylglycerophosphatase and protein-tyrosine phosphatase dephosphorylates PGP to form phosphatidylglycerol (PG). Last, cardiolipin synthase catalyzes the synthesis of cardiolipin by transferring a phosphatidyl group from a second CDP-diacylglycerol to PG. It requires a divalent metal cation cofactor.

References
PMID 16678169, PMID 21173190, PMID 22409430, PMID 16460752, PMID 24549054, PMID 7772607, PMID 14702039, PMID 17974005